Glycine and Serine Metabolism in Homo sapiens
Subsystem of SK_OV_3_Zielinski_2017_core (PhysiCelldFBA/dfba_sbml_models), a genome-scale metabolic model of Homo sapiens. It holds 4 reactions and 5 genes.
The model file names no subsystems; reactions are grouped by the subsystem or pathway that their identifiers have in BiGG, VMH, KEGG or MetaCyc, so a group may be only a fragment of its pathway.

1. phosphoglycerate dehydrogenase, EC 1.1.1.95
   3-Phospho-D-glycerate + NAD+ => 3-Phosphohydroxypyruvate + H+ + NADH  (cytosol)
   Genes: PHGDH

2. Phosphoserine transaminase, EC 2.6.1.52
   3-Phosphohydroxypyruvate + L-Glutamate => 2-Oxoglutarate + H+ + O-Phospho-L-serine  (cytosol)
   Genes: PSAT1 or PSAT1

3. PSP L, EC 3.1.3.3
   H+ + H2O + O-Phospho-L-serine => Phosphate + L-Serine  (cytosol)
   Genes: PSPHP1 or PSPH

4. glycine hydroxymethyltransferase, reversible, EC 2.1.2.1
   L-Serine + 5,6,7,8-Tetrahydrofolate <=> Glycine + H2O + 5,10-Methylenetetrahydrofolate  (cytosol)
   Genes: SHMT1 or SHMT1

Genes: SHMT1, PHGDH, PSAT1, PSPHP1, PSPH